Peptide metabolism in Bifidobacterium ruminantium DSM 6489
Subsystem of AGORA 1.03 Bifidobacterium ruminantium DSM 6489, a genome-scale metabolic model of Bifidobacterium ruminantium DSM 6489. It holds 18 reactions and 2 genes.

1. Hydrolysis of L-alanyl-L-aspartate
   L-alanyl-L-aspartate + H2O <=> L-alanine + L-aspartate(1-)  (cytosol)
   Genes: g.239970.CDS.1587 or g.239970.CDS.181

2. Hydrolysis of L-alanyl-L-glutamine
   L-alanyl-L-glutamine + H2O <=> L-alanine + L-glutamine  (cytosol)
   Genes: g.239970.CDS.1587 or g.239970.CDS.181

3. Hydrolysis of L-alanyl-L-glutamate
   L-alanyl-L-glutamate + H2O <=> L-alanine + L-glutamate(1-)  (cytosol)
   Genes: g.239970.CDS.1587 or g.239970.CDS.181

4. Hydrolysis of L-alanylglycine
   L-alanylglycine + H2O <=> L-alanine + Glycine  (cytosol)
   Genes: g.239970.CDS.1587 or g.239970.CDS.181

5. Hydrolysis of L-alanyl-L-histidine
   L-alanyl-L-histidine + H2O <=> L-alanine + L-histidine  (cytosol)
   Genes: g.239970.CDS.1587 or g.239970.CDS.181

6. Hydrolysis of L-alanyl-L-leucine
   L-alanyl-L-leucine + H2O <=> L-alanine + L-leucine  (cytosol)
   Genes: g.239970.CDS.1587 or g.239970.CDS.181

7. Hydrolysis of L-alanyl-L-threonine
   L-alanyl-L-threonine + H2O <=> L-alanine + L-threonine  (cytosol)
   Genes: g.239970.CDS.1587 or g.239970.CDS.181

8. Hydrolysis of L-methionyl-L-alanine
   H2O + L-methionyl-L-alanine <=> L-alanine + L-methionine  (cytosol)
   Genes: g.239970.CDS.1587 or g.239970.CDS.181

9. Hydrolysis of Glycyl-L-methionine
   Glycyl-L-methionine + H2O <=> Glycine + L-methionine  (cytosol)
   Genes: g.239970.CDS.1587 or g.239970.CDS.181

10. Hydrolysis of Glycyl-L-asparagine
   Glycyl-L-asparagine + H2O <=> L-asparagine + Glycine  (cytosol)
   Genes: g.239970.CDS.1587 or g.239970.CDS.181

11. Hydrolysis of Glycyl-L-aspartate
   Glycyl-L-aspartate + H2O <=> L-aspartate(1-) + Glycine  (cytosol)
   Genes: g.239970.CDS.1587 or g.239970.CDS.181

12. Hydrolysis of Glycyl-L-glutamine
   Glycyl-L-glutamine + H2O <=> L-glutamine + Glycine  (cytosol)
   Genes: g.239970.CDS.1587 or g.239970.CDS.181

13. Hydrolysis of Glycyl-L-glutamate
   Glycyl-L-glutamate + H2O <=> L-glutamate(1-) + Glycine  (cytosol)
   Genes: g.239970.CDS.1587 or g.239970.CDS.181

14. Hydrolysis of Glycylleucine, EC 3.4.11.2
   Glycylleucine + H2O <=> Glycine + L-leucine  (cytosol)
   Genes: g.239970.CDS.1587 or g.239970.CDS.181

15. Hydrolysis of Glycylphenylalanine, EC 3.4.11.2, 3.4.13
   Glycylphenylalanine + H2O <=> Glycine + L-phenylalanine  (cytosol)
   Genes: g.239970.CDS.1587 or g.239970.CDS.181

16. Hydrolysis of Prolylglycine, EC 3.4.13.18
   Glycylproline + H2O <=> Glycine + L-proline  (cytosol)
   Genes: g.239970.CDS.1587 or g.239970.CDS.181

17. Hydrolysis of Glycyl-L-tyrosine
   Glycyl-L-tyrosine + H2O <=> Glycine + L-tyrosine  (cytosol)
   Genes: g.239970.CDS.1587 or g.239970.CDS.181

18. Gly-Cys aminopeptidase
   Gly-Cys + H2O => L-cysteine + Glycine  (cytosol)
   Genes: g.239970.CDS.1587 or g.239970.CDS.181

Genes: g.239970.CDS.1587, g.239970.CDS.181